568703.30 (emmamglass/ProbioticsAndWomensHealth): Glutathione metabolism
Organism: Lacticaseibacillus rhamnosus GG
5 reactions and 5 genes.
The model file names no subsystems; reactions are grouped by the subsystem or pathway that their identifiers have in BiGG, VMH, KEGG or MetaCyc, so a group may be only a fragment of its pathway.
Identifiers like lrh:LGG_00554 are KEGG genes, often of other species, which seem to stand in for this genome's matching genes.

reaction | equation | compartment | EC | gene rule | PMID
Cytosol Aminopeptidase | R-S-Cysteinylglycine + H2O <=> R-S-Alanine + Glycine | cytosol | 3.4.11.1, 3.4.11.2, 3.4.11.23 | lrh:LGG_00554 or lre:Lreu_1291 | -
L-cysteinylglycine dipeptidase | Cys-Gly + H2O <=> Glycine + L-Cysteine | cytosol | 3.4.11.1, 3.4.11.2, 3.4.11.23 | lrh:LGG_00554 or lre:Lreu_1291 | -
Gamma-Glutamylcysteine Synthetase | ATP + L-Glutamate + L-Cysteine => gamma-Glutamylcysteine + ADP + Phosphate + H+ | cytosol | 6.3.2.2 | lrh:LGG_01213 | -
Glutathione Reductase (Nadph) | Oxidized glutathione + NADPH + H+ <=> NADP + 2 GSH | cytosol | 1.6.4.2, 1.8.1.7 | lrh:LGG_02615 | -
GLUTATHIONE PEROXIDASE 6 | H2O2 + 2 GSH => 2 H2O + Oxidized glutathione | cytosol | 1.11.1.9 | lrh:LGG_00856 | -

Genes: lrh:LGG_01213, lrh:LGG_02615, lrh:LGG_00856, lrh:LGG_00554, lre:Lreu_1291